Biosynthesis of cofactors - Oceanithermus profundus
KEGG pathway opr01240
Organism: Oceanithermus profundus (Prokaryotes > Bacteria > Deinococcota > Oceanithermus)
The steps and any description are KEGG's general ones. This genome's genes are matched to them by orthology.
Class: Pathway map

[Riboflavin biosynthesis, plants and bacteria, GTP => riboflavin/FMN/FAD (module M00125, complete in this genome)]
1) GTP => 2,5-Diamino-6-(5-phospho-D-ribosylamino)pyrimidin-4(3H)-one. GTP + 4 H2O <=> Formate + 2,5-Diamino-6-(5-phospho-D-ribosylamino)pyrimidin-4(3H)-one + 2 Orthophosphate (R00425, EC 3.5.4.25). Catalysed by 3,4-dihydroxy 2-butanone 4-phosphate synthase / GTP cyclohydrolase II: GTP cyclohydrolase II (Ocepr_1717).
2) 2,5-Diamino-6-(5-phospho-D-ribosylamino)pyrimidin-4(3H)-one => 5-Amino-6-(5'-phosphoribosylamino)uracil. 2,5-Diamino-6-(5-phospho-D-ribosylamino)pyrimidin-4(3H)-one + H2O <=> 5-Amino-6-(5'-phosphoribosylamino)uracil + Ammonia (R03459, EC 3.5.4.26). Catalysed by diaminohydroxyphosphoribosylaminopyrimidine deaminase / 5-amino-6-(5-phosphoribosylamino)uracil reductase: Ocepr_1719.
3) 5-Amino-6-(5'-phosphoribosylamino)uracil => 5-Amino-6-(5'-phospho-D-ribitylamino)uracil. 5-Amino-6-(5'-phospho-D-ribitylamino)uracil + NADP+ <=> 5-Amino-6-(5'-phosphoribosylamino)uracil + NADPH + H+ (R03458, EC 1.1.1.193). Catalysed by diaminohydroxyphosphoribosylaminopyrimidine deaminase / 5-amino-6-(5-phosphoribosylamino)uracil reductase: Ocepr_1719.
4) 5-Amino-6-(5'-phospho-D-ribitylamino)uracil => 5-Amino-6-(1-D-ribitylamino)uracil. 5-Amino-6-(5'-phospho-D-ribitylamino)uracil + H2O <=> 5-Amino-6-(1-D-ribitylamino)uracil + Orthophosphate (R07280, EC 3.1.3.104). Catalysed by FMN hydrolase / 5-amino-6-(5-phospho-D-ribitylamino)uracil phosphatase: Ocepr_0378.
5) New starting compound: D-Ribulose 5-phosphate => L-3,4-Dihydroxybutan-2-one 4-phosphate. D-Ribulose 5-phosphate <=> L-3,4-Dihydroxybutan-2-one 4-phosphate + Formate (R07281, EC 4.1.99.12). Catalysed by 3,4-dihydroxy 2-butanone 4-phosphate synthase / GTP cyclohydrolase II: GTP cyclohydrolase II.
6) 5-Amino-6-(1-D-ribitylamino)uracil + L-3,4-Dihydroxybutan-2-one 4-phosphate => 6,7-Dimethyl-8-(D-ribityl)lumazine. 5-Amino-6-(1-D-ribitylamino)uracil + L-3,4-Dihydroxybutan-2-one 4-phosphate <=> 6,7-Dimethyl-8-(D-ribityl)lumazine + 2 H2O + Orthophosphate (R04457, EC 2.5.1.78). Catalysed by 6,7-dimethyl-8-ribityllumazine synthase: Ocepr_1716.
7) 6,7-Dimethyl-8-(D-ribityl)lumazine => Riboflavin. 2 6,7-Dimethyl-8-(D-ribityl)lumazine <=> Riboflavin + 5-Amino-6-(1-D-ribitylamino)uracil (R00066, EC 2.5.1.9). Catalysed by riboflavin synthase: Ocepr_1718.
8) Riboflavin => FMN. ATP + Riboflavin <=> ADP + FMN (R00549, EC 2.7.1.26). Catalysed by riboflavin kinase / FMN adenylyltransferase: FMN adenylyltransferase (Ocepr_1006).
9) FMN => FAD. ATP + FMN <=> Diphosphate + FAD (R00161, EC 2.7.7.2). Catalysed by riboflavin kinase / FMN adenylyltransferase: FMN adenylyltransferase.

[Menaquinone biosynthesis, futalosine pathway (module M00930, complete in this genome)]
1) Chorismate => 3-[(1-Carboxyvinyl)oxy]benzoate. Chorismate <=> 3-[(1-Carboxyvinyl)oxy]benzoate + H2O (R10666, EC 4.2.1.151). Catalysed by chorismate dehydratase: Ocepr_1307.
2) 3-[(1-Carboxyvinyl)oxy]benzoate => 6-Amino-6-deoxyfutalosine. S-Adenosyl-L-methionine + 3-[(1-Carboxyvinyl)oxy]benzoate + H2O <=> 6-Amino-6-deoxyfutalosine + L-Methionine + HCO3- (R10667, EC 2.5.1.120). Catalysed by aminodeoxyfutalosine synthase: Ocepr_1306.
3) 6-Amino-6-deoxyfutalosine => Futalosine. 6-Amino-6-deoxyfutalosine + H2O <=> Futalosine + Ammonia (R10695, EC 3.5.4.40). Catalysed by aminodeoxyfutalosine deaminase: Ocepr_1071.
4) Futalosine => Dehypoxanthine futalosine. Futalosine + H2O <=> Dehypoxanthine futalosine + Hypoxanthine (R08587, EC 3.2.2.26). Catalysed by futalosine hydrolase: Ocepr_2008.
5) Dehypoxanthine futalosine => Cyclic dehypoxanthine futalosine. Dehypoxanthine futalosine + S-Adenosyl-L-methionine <=> Cyclic dehypoxanthine futalosine + 5'-Deoxyadenosine + L-Methionine (R08588, EC 1.21.98.1). Catalysed by cyclic dehypoxanthinyl futalosine synthase: Ocepr_1072.
6) Cyclic dehypoxanthine futalosine => 1,4-Dihydroxy-6-naphthoate. Cyclic dehypoxanthine futalosine <=> 1,4-Dihydroxy-6-naphthoate + Glycerone (R08589, EC 4.1.99.29). Catalysed by 5,8-dihydroxy-2-naphthoate synthase: Ocepr_0314.

[Pyrimidine ribonucleotide biosynthesis, UMP => UDP/UTP,CDP/CTP (module M00052, complete in this genome)]
1) UMP <=> UDP. ATP + UMP <=> ADP + UDP (R00158, EC 2.7.4.22). Catalysed by uridylate kinase: Ocepr_1094.
2) UDP <=> UTP. ATP + UDP <=> ADP + UTP (R00156, EC 2.7.4.6). Catalysed by nucleoside-diphosphate kinase: Ocepr_2116.
3) UTP => CTP. ATP + UTP + Ammonia <=> ADP + Orthophosphate + CTP (R00571, EC 6.3.4.2). Catalysed by CTP synthase: Ocepr_0949. Alternatively: ATP + UTP + L-Glutamine + H2O <=> ADP + Orthophosphate + CTP + L-Glutamate (R00573, EC 6.3.4.2). Catalysed by CTP synthase: Ocepr_0949.
4) CTP <=> CDP. ATP + CDP <=> ADP + CTP (R00570, EC 2.7.4.6). Catalysed by nucleoside-diphosphate kinase: Ocepr_2116.

[Pantothenate biosynthesis, valine/L-aspartate => pantothenate (module M00119, complete in this genome)]
1) L-Valine <=> 3-Methyl-2-oxobutanoic acid. L-Valine + 2-Oxoglutarate <=> 3-Methyl-2-oxobutanoic acid + L-Glutamate (R01214, EC 2.6.1.42). Catalysed by branched-chain amino acid aminotransferase: Ocepr_1966.
2) 3-Methyl-2-oxobutanoic acid => 2-Dehydropantoate. 5,10-Methylenetetrahydrofolate + 3-Methyl-2-oxobutanoic acid + H2O <=> Tetrahydrofolate + 2-Dehydropantoate (R01226, EC 2.1.2.11). Catalysed by 3-methyl-2-oxobutanoate hydroxymethyltransferase: Ocepr_0677.
3) 2-Dehydropantoate => (R)-Pantoate. (R)-Pantoate + NADP+ <=> 2-Dehydropantoate + NADPH + H+ (R02472, EC 1.1.1.169). Catalysed by 2-dehydropantoate 2-reductase: Ocepr_0678.
4) New starting compound: L-Aspartate => beta-Alanine. L-Aspartate <=> beta-Alanine + CO2 (R00489, EC 4.1.1.11). Catalysed by aspartate 1-decarboxylase: Ocepr_1248.
5) (R)-Pantoate + beta-Alanine => Pantothenate. ATP + (R)-Pantoate + beta-Alanine <=> AMP + Diphosphate + Pantothenate (R02473, EC 6.3.2.1). Catalysed by pantoate--beta-alanine ligase: Ocepr_0452.

[Coenzyme A biosynthesis, pantothenate => CoA (module M00120, complete in this genome)]
1) Pantothenate => D-4'-Phosphopantothenate. ATP + Pantothenate <=> ADP + D-4'-Phosphopantothenate (R03018, EC 2.7.1.33). Catalysed by type III pantothenate kinase: Ocepr_1406.
2) D-4'-Phosphopantothenate => (R)-4'-Phosphopantothenoyl-L-cysteine. CTP + D-4'-Phosphopantothenate + L-Cysteine <=> CMP + Diphosphate + (R)-4'-Phosphopantothenoyl-L-cysteine (R04231, EC 6.3.2.5). Catalysed by phosphopantothenoylcysteine decarboxylase / phosphopantothenate---cysteine ligase: Ocepr_1490.
3) (R)-4'-Phosphopantothenoyl-L-cysteine => Pantetheine 4'-phosphate. (R)-4'-Phosphopantothenoyl-L-cysteine <=> Pantetheine 4'-phosphate + CO2 (R03269, EC 4.1.1.36). Catalysed by phosphopantothenoylcysteine decarboxylase / phosphopantothenate---cysteine ligase: Ocepr_1490.
4) Pantetheine 4'-phosphate => Dephospho-CoA. ATP + Pantetheine 4'-phosphate <=> Diphosphate + Dephospho-CoA (R03035, EC 2.7.7.3). Catalysed by pantetheine-phosphate adenylyltransferase: Ocepr_1251.
5) Dephospho-CoA => CoA. ATP + Dephospho-CoA <=> ADP + CoA (R00130, EC 2.7.1.24). Catalysed by dephospho-CoA kinase: Ocepr_1084.

[Molybdenum cofactor biosynthesis, GTP => molybdenum cofactor (module M00880, complete in this genome)]
1) GTP => (8S)-3',8-Cyclo-7,8-dihydroguanosine 5'-triphosphate. GTP + S-Adenosyl-L-methionine + Reduced acceptor <=> (8S)-3',8-Cyclo-7,8-dihydroguanosine 5'-triphosphate + 5'-Deoxyadenosine + L-Methionine + Acceptor (R09394, EC 4.1.99.22). Catalysed by GTP 3',8-cyclase: Ocepr_0238.
2) (8S)-3',8-Cyclo-7,8-dihydroguanosine 5'-triphosphate => Precursor Z. (8S)-3',8-Cyclo-7,8-dihydroguanosine 5'-triphosphate + H2O <=> Precursor Z + Diphosphate (R11372, EC 4.6.1.17). Catalysed by cyclic pyranopterin monophosphate synthase: Ocepr_2041.
3) Precursor Z => Molybdopterin. Precursor Z + 2 Thiocarboxy-[sulfur-carrier protein] <=> Molybdopterin + 2 Sulfur-carrier protein (R09395, EC 2.8.1.12). Catalysed by MoaE-MoaD fusion protein: Ocepr_0348.
4) Molybdopterin => Adenylated molybdopterin. ATP + Molybdopterin <=> Diphosphate + Adenylated molybdopterin (R09726, EC 2.7.7.75). Catalysed by molybdopterin adenylyltransferase: Ocepr_0234.
5) Adenylated molybdopterin => Molybdoenzyme molybdenum cofactor. Adenylated molybdopterin + Molybdate <=> Molybdoenzyme molybdenum cofactor + AMP + H2O (R09735, EC 2.10.1.1). Catalysed by molybdopterin molybdotransferase: Ocepr_2032.

[Adenine ribonucleotide biosynthesis, IMP => ADP,ATP (module M00049, complete in this genome)]
1) IMP => N6-(1,2-Dicarboxyethyl)-AMP. GTP + IMP + L-Aspartate <=> GDP + Orthophosphate + N6-(1,2-Dicarboxyethyl)-AMP (R01135, EC 6.3.4.4). Catalysed by adenylosuccinate synthase: Ocepr_0021.
2) N6-(1,2-Dicarboxyethyl)-AMP => AMP. N6-(1,2-Dicarboxyethyl)-AMP <=> Fumarate + AMP (R01083, EC 4.3.2.2). Catalysed by adenylosuccinate lyase: Ocepr_0379.
3) AMP => ADP. ATP + AMP <=> 2 ADP (R00127, EC 2.7.4.3). Catalysed by adenylate kinase: Ocepr_1607.
4) ADP => ATP. ATP + NDP <=> ADP + Nucleoside triphosphate (R00331, EC 2.7.4.6). Catalysed by nucleoside-diphosphate kinase: Ocepr_2116.

[C1-unit interconversion, prokaryotes (module M00140, complete in this genome)]
1) Tetrahydrofolate => 5,10-Methylenetetrahydrofolate. 5,10-Methylenetetrahydrofolate + Glycine + H2O <=> Tetrahydrofolate + L-Serine (R00945, EC 2.1.2.1). Catalysed by glycine hydroxymethyltransferase: Ocepr_1502.
2) 5,10-Methylenetetrahydrofolate <=> 5,10-Methenyltetrahydrofolate. 5,10-Methylenetetrahydrofolate + NADP+ <=> 5,10-Methenyltetrahydrofolate + NADPH (R01220, EC 1.5.1.5). Catalysed by methylenetetrahydrofolate dehydrogenase (NADP+) / methenyltetrahydrofolate cyclohydrolase: 5 (Ocepr_1655).
3) 5,10-Methenyltetrahydrofolate <=> 10-Formyltetrahydrofolate. 5,10-Methenyltetrahydrofolate + H2O <=> 10-Formyltetrahydrofolate + H+ (R01655, EC 3.5.4.9). Catalysed by methylenetetrahydrofolate dehydrogenase (NADP+) / methenyltetrahydrofolate cyclohydrolase: 5.
4) 10-Formyltetrahydrofolate => Tetrahydrofolate. Tetrahydrofolate + Formate + ATP <=> ADP + Orthophosphate + 10-Formyltetrahydrofolate (R00943, EC 6.3.4.3). Catalysed by formate--tetrahydrofolate ligase: Ocepr_0775.

[Lipoic acid biosynthesis, plants and bacteria, octanoyl-ACP => dihydrolipoyl-E2/H (module M00881, complete in this genome)]
1) Octanoyl-[acp] => [Lipoyl-carrier protein E2]-N6-octanoyl-L-lysine. Reaction R12427. No gene is listed for this step.
2) [Lipoyl-carrier protein E2]-N6-octanoyl-L-lysine => Enzyme N6-(dihydrolipoyl)lysine. [Lipoyl-carrier protein E2]-N6-octanoyl-L-lysine + [Fe-S] cluster scaffold protein carrying a [4Fe-4S]2+ cluster + 2 S-Adenosyl-L-methionine + 2 Reduced [2Fe-2S] ferredoxin + 8 H+ <=> Enzyme N6-(dihydrolipoyl)lysine + [Fe-S] cluster scaffold protein + 2 Hydrogen sulfide + 4 Fe2+ + 2 L-Methionine + 2 5'-Deoxyadenosine + 2 Oxidized [2Fe-2S] ferredoxin (R12423, EC 2.8.1.8). Catalysed by lipoyl synthase: Ocepr_1775.
3) From the substrate of step 1: Octanoyl-[acp] => [Glycine cleavage system H]-N6-octanoyl-L-lysine. Reaction R12428. No gene is listed for this step.
4) [Glycine cleavage system H]-N6-octanoyl-L-lysine => Dihydrolipoylprotein. [Glycine cleavage system H]-N6-octanoyl-L-lysine + [Fe-S] cluster scaffold protein carrying a [4Fe-4S]2+ cluster + 2 S-Adenosyl-L-methionine + 2 Reduced [2Fe-2S] ferredoxin + 8 H+ <=> Dihydrolipoylprotein + [Fe-S] cluster scaffold protein + 2 Hydrogen sulfide + 4 Fe2+ + 2 L-Methionine + 2 5'-Deoxyadenosine + 2 Oxidized [2Fe-2S] ferredoxin (R12424, EC 2.8.1.8). Catalysed by lipoyl synthase: Ocepr_1775.

[Heme biosynthesis, plants and bacteria, glutamate => heme (module M00121, partly present)]
1) L-Glutamate => L-Glutamyl-tRNA(Glu). tRNA(Glu) + L-Glutamate + ATP <=> L-Glutamyl-tRNA(Glu) + Diphosphate + AMP (R05578, EC 6.1.1.17). Catalysed by glutamyl-tRNA synthetase: Ocepr_0759.
2) L-Glutamyl-tRNA(Glu) => (S)-4-Amino-5-oxopentanoate. L-Glutamyl-tRNA(Glu) + NADPH + H+ <=> (S)-4-Amino-5-oxopentanoate + tRNA(Glu) + NADP+ (R04109, EC 1.2.1.70). Catalysed by glutamyl-tRNA reductase: Ocepr_1588.
3) (S)-4-Amino-5-oxopentanoate => 5-Aminolevulinate. 5-Aminolevulinate <=> (S)-4-Amino-5-oxopentanoate (R02272, EC 5.4.3.8). Catalysed by glutamate-1-semialdehyde 2,1-aminomutase: Ocepr_0939.
4) 5-Aminolevulinate => Porphobilinogen. 2 5-Aminolevulinate <=> Porphobilinogen + 2 H2O (R00036, EC 4.2.1.24). Catalysed by porphobilinogen synthase: Ocepr_1377.
5) Porphobilinogen => Hydroxymethylbilane. 4 Porphobilinogen + H2O <=> Hydroxymethylbilane + 4 Ammonia (R00084, EC 2.5.1.61). Catalysed by hydroxymethylbilane synthase: Ocepr_1876.
6) Hydroxymethylbilane => Uroporphyrinogen III. Hydroxymethylbilane <=> Uroporphyrinogen III + H2O (R03165, EC 4.2.1.75). Catalysed by uroporphyrinogen-III synthase: Ocepr_1589.
7) Uroporphyrinogen III => Coproporphyrinogen III. Uroporphyrinogen III <=> Coproporphyrinogen III + 4 CO2 (R03197, EC 4.1.1.37). Catalysed by uroporphyrinogen decarboxylase: Ocepr_1051.
8) Coproporphyrinogen III => Protoporphyrinogen IX. Reaction R03220 or R06895. No gene is listed for this step.
9) Protoporphyrinogen IX => Protoporphyrin. Protoporphyrinogen IX + 3 Oxygen <=> Protoporphyrin + 3 Hydrogen peroxide (R03222, EC 1.3.3.4). Catalysed by protoporphyrinogen/coproporphyrinogen III oxidase: Ocepr_1049.
10) Protoporphyrin => Heme. Protoporphyrin + Fe2+ <=> Heme + 2 H+ (R00310, EC 4.98.1.1). Catalysed by protoporphyrin/coproporphyrin ferrochelatase: Ocepr_1050.

[Pimeloyl-ACP biosynthesis, BioC-BioH pathway, malonyl-ACP => pimeloyl-ACP (module M00572, partly present)]
1) Malonyl-[acyl-carrier protein] => Malonyl-[acp] methyl ester. Reaction R09543. No gene is listed for this step.
2) Malonyl-[acp] methyl ester => 3-Ketoglutaryl-[acp] methyl ester. Malonyl-[acp] methyl ester + Malonyl-[acyl-carrier protein] <=> 3-Ketoglutaryl-[acp] methyl ester + CO2 + Acyl-carrier protein (R10115, EC 2.3.1.179). Catalysed by 3-oxoacyl-[acyl-carrier-protein] synthase II: Ocepr_1370.
3) 3-Ketoglutaryl-[acp] methyl ester => 3-Hydroxyglutaryl-[acp] methyl ester. 3-Ketoglutaryl-[acp] methyl ester + NADPH + H+ <=> 3-Hydroxyglutaryl-[acp] methyl ester + NADP+ (R10116, EC 1.1.1.100). Catalysed by 3-oxoacyl-[acyl-carrier protein] reductase: Ocepr_1368, Ocepr_1573, Ocepr_1736.
4) 3-Hydroxyglutaryl-[acp] methyl ester => Enoylglutaryl-[acp] methyl ester. 3-Hydroxyglutaryl-[acp] methyl ester <=> Enoylglutaryl-[acp] methyl ester + H2O (R10117, EC 4.2.1.59). Catalysed by 3-hydroxyacyl-[acyl-carrier-protein] dehydratase: Ocepr_2089.
5) Enoylglutaryl-[acp] methyl ester => Glutaryl-[acp] methyl ester. Enoylglutaryl-[acp] methyl ester + NADPH + H+ <=> Glutaryl-[acp] methyl ester + NADP+ (R10118, EC 1.3.1.10). Catalysed by enoyl-[acyl-carrier protein] reductase I: Ocepr_2031.
6) Glutaryl-[acp] methyl ester => 3-Ketopimeloyl-[acp] methyl ester. Glutaryl-[acp] methyl ester + Malonyl-[acyl-carrier protein] <=> 3-Ketopimeloyl-[acp] methyl ester + CO2 + Acyl-carrier protein (R10119, EC 2.3.1.179). Catalysed by 3-oxoacyl-[acyl-carrier-protein] synthase II: Ocepr_1370.
7) 3-Ketopimeloyl-[acp] methyl ester => 3-Hydroxypimeloyl-[acp] methyl ester. 3-Ketopimeloyl-[acp] methyl ester + NADPH + H+ <=> 3-Hydroxypimeloyl-[acp] methyl ester + NADP+ (R10120, EC 1.1.1.100). Catalysed by 3-oxoacyl-[acyl-carrier protein] reductase: Ocepr_1368, Ocepr_1573, Ocepr_1736.
8) 3-Hydroxypimeloyl-[acp] methyl ester => Enoylpimeloyl-[acp] methyl ester. 3-Hydroxypimeloyl-[acp] methyl ester <=> Enoylpimeloyl-[acp] methyl ester + H2O (R10121, EC 4.2.1.59). Catalysed by 3-hydroxyacyl-[acyl-carrier-protein] dehydratase: Ocepr_2089.
9) Enoylpimeloyl-[acp] methyl ester => Pimeloyl-[acyl-carrier protein] methyl ester. Enoylpimeloyl-[acp] methyl ester + NADPH + H+ <=> Pimeloyl-[acyl-carrier protein] methyl ester + NADP+ (R10122, EC 1.3.1.10). Catalysed by enoyl-[acyl-carrier protein] reductase I: Ocepr_2031.
10) Pimeloyl-[acyl-carrier protein] methyl ester => Pimeloyl-[acyl-carrier protein]. Reaction R09725. No gene is listed for this step.

[Heme biosynthesis, bacteria, glutamyl-tRNA => coproporphyrin III => heme (module M00926, partly present)]
1) L-Glutamyl-tRNA(Glu) => (S)-4-Amino-5-oxopentanoate. Reaction R04109 (Ocepr_1588), as in step 2 of module M00121.
2) (S)-4-Amino-5-oxopentanoate => 5-Aminolevulinate. Reaction R02272 (Ocepr_0939), as in step 3 of module M00121.
3) 5-Aminolevulinate => Porphobilinogen. Reaction R00036 (Ocepr_1377), as in step 4 of module M00121.
4) Porphobilinogen => Hydroxymethylbilane. Reaction R00084 (Ocepr_1876), as in step 5 of module M00121.
5) Hydroxymethylbilane => Uroporphyrinogen III. Reaction R03165 (Ocepr_1589), as in step 6 of module M00121.
6) Uroporphyrinogen III => Coproporphyrinogen III. Reaction R03197 (Ocepr_1051), as in step 7 of module M00121.
7) Coproporphyrinogen III => Coproporphyrin III. Coproporphyrinogen III + 3 Oxygen <=> Coproporphyrin III + 3 Hydrogen peroxide (R04178, EC 1.3.3.15). Catalysed by protoporphyrinogen/coproporphyrinogen III oxidase: Ocepr_1049.
8) Coproporphyrin III => Fe-coproporphyrin III. Fe-coproporphyrin III + 2 H+ <=> Coproporphyrin III + Fe2+ (R11329, EC 4.99.1.9). Catalysed by protoporphyrin/coproporphyrin ferrochelatase: Ocepr_1050.
9) Fe-coproporphyrin III => Heme. Reaction R11522. No gene is listed for this step.

[De novo pyrimidine biosynthesis, glutamine (+ PRPP) => UMP (module M00051, partly present)]
1) L-Glutamine => Carbamoyl phosphate. 2 ATP + L-Glutamine + HCO3- + H2O <=> 2 ADP + Orthophosphate + L-Glutamate + Carbamoyl phosphate (R00575, EC 6.3.5.5). Catalysed by carbamoyl-phosphate synthase large subunit: Ocepr_1330; carbamoyl-phosphate synthase small subunit: Ocepr_0773.
2) Carbamoyl phosphate => N-Carbamoyl-L-aspartate. Carbamoyl phosphate + L-Aspartate <=> Orthophosphate + N-Carbamoyl-L-aspartate (R01397, EC 2.1.3.2). Catalysed by aspartate carbamoyltransferase catalytic subunit: Ocepr_0967.
3) N-Carbamoyl-L-aspartate => (S)-Dihydroorotate. (S)-Dihydroorotate + H2O <=> N-Carbamoyl-L-aspartate (R01993, EC 3.5.2.3). Catalysed by dihydroorotase: Ocepr_0966.
4) (S)-Dihydroorotate => Orotate. (S)-Dihydroorotate + NAD+ <=> Orotate + H+ + NADH (R01869, EC 1.3.1.14). Catalysed by dihydroorotate dehydrogenase electron transfer subunit: Ocepr_0965; dihydroorotate dehydrogenase (NAD+) catalytic subunit: Ocepr_0964.
5) Orotate + 5-Phospho-alpha-D-ribose 1-diphosphate => Orotidine 5'-phosphate. Orotidine 5'-phosphate + Diphosphate <=> Orotate + 5-Phospho-alpha-D-ribose 1-diphosphate (R01870, EC 2.4.2.10). Catalysed by orotate phosphoribosyltransferase: Ocepr_1428.
6) Orotidine 5'-phosphate => UMP. Orotidine 5'-phosphate <=> UMP + CO2 (R00965, EC 4.1.1.23). Catalysed by orotidine-5'-phosphate decarboxylase: Ocepr_1429.

[Cobalamin biosynthesis, cobyrinate a,c-diamide => cobalamin (module M00122, partly present)]
1) Cob(II)yrinate a,c diamide => Adenosyl cobyrinate a,c diamide. 2 ATP + 2 Cob(II)yrinate a,c diamide + [Reduced NADPH---hemoprotein reductase] <=> 2 Triphosphate + 2 Adenosyl cobyrinate a,c diamide + [Oxidized NADPH---hemoprotein reductase] (R12184, EC 2.5.1.17). Catalysed by cob(I)alamin adenosyltransferase: Ocepr_1529; cob(I)alamin adenosyltransferase: Ocepr_0397.
2) Adenosyl cobyrinate a,c diamide => Adenosyl cobyrinate hexaamide. Adenosyl cobyrinate a,c diamide + 4 L-Glutamine + 4 ATP + 4 H2O <=> Adenosyl cobyrinate hexaamide + 4 L-Glutamate + 4 Orthophosphate + 4 ADP (R05225, EC 6.3.5.10). Catalysed by adenosylcobyric acid synthase: Ocepr_0404.
3) Adenosyl cobyrinate hexaamide => Adenosyl cobinamide. ATP + Adenosyl cobyrinate hexaamide + (R)-1-Aminopropan-2-ol <=> ADP + Orthophosphate + Adenosyl cobinamide (R07302, EC 6.3.1.10). Catalysed by adenosylcobinamide-phosphate synthase: Ocepr_0400.
4) Adenosyl cobinamide => Adenosyl cobinamide phosphate. Reaction R05221 or R06558. No gene is listed for this step.
Alternative to steps 3-4: Adenosyl cobyrinate hexaamide => Adenosyl cobinamide phosphate. Adenosyl cobyrinate hexaamide + D-1-Aminopropan-2-ol O-phosphate + ATP <=> Adenosyl cobinamide phosphate + ADP + Orthophosphate (R06529, EC 6.3.1.10). Catalysed by adenosylcobinamide-phosphate synthase: Ocepr_0400.
5) Adenosyl cobinamide phosphate => Adenosine-GDP-cobinamide. Reaction R05222. No gene is listed for this step.
6) New starting compound: Dimethylbenzimidazole => N1-(5-Phospho-alpha-D-ribosyl)-5,6-dimethylbenzimidazole. Nicotinate D-ribonucleotide + Dimethylbenzimidazole <=> Nicotinate + N1-(5-Phospho-alpha-D-ribosyl)-5,6-dimethylbenzimidazole + H+ (R04148, EC 2.4.2.21). Catalysed by nicotinate-nucleotide--dimethylbenzimidazole phosphoribosyltransferase: Ocepr_0416.
7) N1-(5-Phospho-alpha-D-ribosyl)-5,6-dimethylbenzimidazole => alpha-Ribazole. Reaction R04594. No gene is listed for this step.
8) Adenosine-GDP-cobinamide + alpha-Ribazole => Cobamide coenzyme. Cobamide coenzyme + GMP <=> Adenosine-GDP-cobinamide + alpha-Ribazole (R05223, EC 2.7.8.26). Catalysed by adenosylcobinamide-GDP ribazoletransferase: Ocepr_0417.

[Further reactions]
Cobyrinate => Cob(II)yrinate a,c diamide. Cobyrinate + 2 L-Glutamine + 2 ATP + 2 H2O <=> Cob(II)yrinate a,c diamide + 2 L-Glutamate + 2 ADP + 2 Orthophosphate (R05815, EC 6.3.5.11). Catalysed by cobyrinic acid a,c-diamide synthase: hydrogenobyrinic acid a (Ocepr_0399).
(1R,6R)-6-Hydroxy-2-succinylcyclohexa-2,4-diene-1-carboxylate => 2-Succinylbenzoate. 2-Succinylbenzoate + H2O <=> (1R,6R)-6-Hydroxy-2-succinylcyclohexa-2,4-diene-1-carboxylate (R04031, EC 4.2.1.113). Catalysed by o-succinylbenzoate synthase: Ocepr_1107.
1,4-Dihydroxy-2-naphthoyl-CoA => 1,4-Dihydroxy-2-naphthoate. 1,4-Dihydroxy-2-naphthoyl-CoA + H2O <=> 1,4-Dihydroxy-2-naphthoate + CoA (R07262, EC 3.1.2.28). Catalysed by 1,4-dihydroxy-2-naphthoyl-CoA hydrolase: Ocepr_1188.
Hydrogenobyrinate => Hydrogenobyrinate a,c diamide. Hydrogenobyrinate + 2 L-Glutamine + 2 ATP + 2 H2O <=> Hydrogenobyrinate a,c diamide + 2 Orthophosphate + 2 L-Glutamate + 2 ADP (R05224, EC 6.3.5.9). Catalysed by cobyrinic acid a,c-diamide synthase: hydrogenobyrinic acid a.
Adenylyl-[sulfur-carrier protein] => Thiocarboxy-[sulfur-carrier protein]. [Enzyme]-S-sulfanylcysteine + Adenylyl-[sulfur-carrier protein] + Reduced acceptor <=> AMP + Thiocarboxy-[sulfur-carrier protein] + [Enzyme]-cysteine + Acceptor (R07461, EC 2.8.1.4). Catalysed by tRNA uracil 4-sulfurtransferase: Ocepr_1227.
Demethylmenaquinol => Menaquinol. Demethylmenaquinol + S-Adenosyl-L-methionine <=> Menaquinol + S-Adenosyl-L-homocysteine (R09736, EC 2.1.1.163). Catalysed by demethylmenaquinone methyltransferase / 2-methoxy-6-polyprenyl-1,4-benzoquinol methylase: 2-octaprenyl-6-methoxy-1 (Ocepr_0305).
4-Hydroxybenzoate + all-trans-Polyprenyl diphosphate => 4-Hydroxy-3-polyprenylbenzoate. all-trans-Polyprenyl diphosphate + 4-Hydroxybenzoate <=> 4-Hydroxy-3-polyprenylbenzoate + Diphosphate (R05000, EC 2.5.1.39). Catalysed by 4-hydroxybenzoate polyprenyltransferase: Ocepr_1249.
4-Hydroxy-3-polyprenylbenzoate => 2-Polyprenylphenol. 2-Polyprenylphenol + CO2 <=> 4-Hydroxy-3-polyprenylbenzoate (R04985, EC 4.1.1.98). Catalysed by 4-hydroxy-3-polyprenylbenzoate decarboxylase: Ocepr_1879; flavin prenyltransferase: Ocepr_0361.
2-Methoxy-6-all-trans-polyprenyl-1,4-benzoquinol => 5-Methoxy-2-methyl-3-(all-trans-polyprenyl)benzene-1,4-diol. S-Adenosyl-L-methionine + 2-Methoxy-6-all-trans-polyprenyl-1,4-benzoquinol <=> S-Adenosyl-L-homocysteine + 5-Methoxy-2-methyl-3-(all-trans-polyprenyl)benzene-1,4-diol (R09737, EC 2.1.1.201). Catalysed by demethylmenaquinone methyltransferase / 2-methoxy-6-polyprenyl-1,4-benzoquinol methylase: 2-octaprenyl-6-methoxy-1.
Nicotinate D-ribonucleotide => Deamino-NAD+. ATP + Nicotinate D-ribonucleotide <=> Diphosphate + Deamino-NAD+ (R03005, EC 2.7.7.18). Catalysed by nicotinate-nucleotide adenylyltransferase: Ocepr_0541.
Deamino-NAD+ => NAD+. ATP + Deamino-NAD+ + Ammonia <=> AMP + Diphosphate + NAD+ (R00189, EC 6.3.1.5). Catalysed by NAD+ synthase: Ocepr_0355.
D-Fructose 6-phosphate => D-Mannose 6-phosphate. D-Mannose 6-phosphate <=> D-Fructose 6-phosphate (R00772, EC 5.3.1.8). Catalysed by mannose-6-phosphate isomerase: Ocepr_2170.
7,8-Dihydroneopterin => 6-(Hydroxymethyl)-7,8-dihydropterin. 7,8-Dihydroneopterin <=> Glycolaldehyde + 6-(Hydroxymethyl)-7,8-dihydropterin (R03504, EC 4.1.2.25). Catalysed by 7,8-dihydroneopterin aldolase/epimerase/oxygenase: Ocepr_1871.
6-(Hydroxymethyl)-7,8-dihydropterin => Dihydropteroate. 6-(Hydroxymethyl)-7,8-dihydropterin + 4-Aminobenzoate <=> Dihydropteroate + H2O (R03066, EC 2.5.1.15). Catalysed by dihydropteroate synthase: Ocepr_1870.
6-Hydroxymethyl-7,8-dihydropterin diphosphate => Dihydropteroate. 6-Hydroxymethyl-7,8-dihydropterin diphosphate + 4-Aminobenzoate <=> Diphosphate + Dihydropteroate (R03067, EC 2.5.1.15). Catalysed by dihydropteroate synthase: Ocepr_1870.
Dihydropteroate => Dihydrofolate. ATP + Dihydropteroate + L-Glutamate <=> ADP + Orthophosphate + Dihydrofolate (R02237, EC 6.3.2.12, 6.3.2.17). Catalysed by dihydrofolate synthase / folylpolyglutamate synthase: Ocepr_0875, Ocepr_1874.
Thiamine => Thiamin diphosphate. ATP + Thiamine <=> AMP + Thiamin diphosphate (R00619, EC 2.7.6.2). Catalysed by thiamine pyrophosphokinase: Ocepr_0443.
(2R)-O-Phospho-3-sulfolactate => (2R)-3-Sulfolactate. (2R)-O-Phospho-3-sulfolactate + H2O <=> (2R)-3-Sulfolactate + Orthophosphate (R05789, EC 3.1.3.71). Catalysed by 2-phosphosulfolactate phosphatase: Ocepr_0784, Ocepr_0810.
Fe-coproporphyrin III => Heme. Fe-coproporphyrin III + 2 S-Adenosyl-L-methionine <=> Heme + 2 CO2 + 2 5'-Deoxyadenosine + 2 L-Methionine (R12002, EC 1.3.98.6). Catalysed by AdoMet-dependent heme synthase: Ocepr_1451.
D-Ribose 5-phosphate + D-Glyceraldehyde 3-phosphate + L-Glutamine => Pyridoxal phosphate. D-Ribose 5-phosphate + D-Glyceraldehyde 3-phosphate + L-Glutamine <=> Pyridoxal phosphate + L-Glutamate + 3 H2O + Orthophosphate (R10089, EC 4.3.3.6). Catalysed by pyridoxal 5'-phosphate synthase pdxS subunit: Ocepr_1143; pyridoxal 5'-phosphate synthase pdxT subunit: Ocepr_1142.
(R)-2-Hydroxybutane-1,2,4-tricarboxylate <=> Homoisocitrate (R09720, EC 4.2.1.114). Catalysed by methanogen homoaconitase large subunit: Ocepr_1780; methanogen homoaconitase small subunit: Ocepr_1781.
(R)-(Homo)2-citrate <=> (-)-threo-Iso(homo)2-citrate (R10391, EC 4.2.1.114). Catalysed by methanogen homoaconitase large subunit: Ocepr_1780; methanogen homoaconitase small subunit: Ocepr_1781.
(R)-(Homo)3-citrate <=> (-)-threo-Iso(homo)3-citrate (R10394, EC 4.2.1.114). Catalysed by methanogen homoaconitase large subunit: Ocepr_1780; methanogen homoaconitase small subunit: Ocepr_1781.
Heme => Heme O. Heme + H2O + trans,trans-Farnesyl diphosphate <=> Heme O + Diphosphate (R07411, EC 2.5.1.141). Catalysed by heme o synthase: Ocepr_0494.
GTP => 7,8-Dihydroneopterin 3'-triphosphate. GTP + H2O <=> 7,8-Dihydroneopterin 3'-triphosphate + Formate (R00424, EC 3.5.4.16). Catalysed by GTP cyclohydrolase IA: Ocepr_1735.
Tetrahydrofolate <=> THF-L-glutamate. ATP + Tetrahydrofolate + L-Glutamate <=> ADP + Orthophosphate + THF-L-glutamate (R00942, EC 6.3.2.17). Catalysed by dihydrofolate synthase / folylpolyglutamate synthase: Ocepr_0875, Ocepr_1874.
Enzyme N6-(dihydrolipoyl)lysine <=> Enzyme N6-(lipoyl)lysine. Enzyme N6-(dihydrolipoyl)lysine + NAD+ <=> Enzyme N6-(lipoyl)lysine + NADH + H+ (R07618, EC 1.8.1.4). Catalysed by dihydrolipoyl dehydrogenase: Ocepr_1753.
L-Methionine => S-Adenosyl-L-methionine. Orthophosphate + Diphosphate + S-Adenosyl-L-methionine <=> ATP + L-Methionine + H2O (R00177, EC 2.5.1.6). Catalysed by S-adenosylmethionine synthetase: Ocepr_1810.
Nicotinate => Nicotinate D-ribonucleotide. Nicotinate D-ribonucleotide + Diphosphate + ADP + Orthophosphate <=> Nicotinate + 5-Phospho-alpha-D-ribose 1-diphosphate + ATP + H2O + H+ (R01724, EC 6.3.4.21). Catalysed by nicotinate phosphoribosyltransferase: Ocepr_0500.
Cob(I)alamin => Cobamide coenzyme. ATP + Cob(I)alamin <=> Triphosphate + Cobamide coenzyme (R01492, EC 2.5.1.17). Catalysed by cob(I)alamin adenosyltransferase: Ocepr_1529; cob(I)alamin adenosyltransferase: Ocepr_0397.
THF-polyglutamate <=> THF-polyglutamate. ATP + THF-polyglutamate(n) + L-Glutamate <=> ADP + Orthophosphate + THF-polyglutamate(n+1) (R04241, EC 6.3.2.17). Catalysed by dihydrofolate synthase / folylpolyglutamate synthase: Ocepr_0875, Ocepr_1874.

[Other genes on the map]
Ocepr_1873: 2-amino-4-hydroxy-6-hydroxymethyldihydropteridine pyrophosphokinase [K00950; EC 2.7.6.3]

[Modules complete in this genome]
Riboflavin biosynthesis, plants and bacteria, GTP => riboflavin/FMN/FAD (M00125)
Adenine ribonucleotide biosynthesis, IMP => ADP,ATP (M00049)
Pyrimidine ribonucleotide biosynthesis, UMP => UDP/UTP,CDP/CTP (M00052)
C1-unit interconversion, prokaryotes (M00140)
Pantothenate biosynthesis, valine/L-aspartate => pantothenate (M00119)
Coenzyme A biosynthesis, pantothenate => CoA (M00120)
Lipoic acid biosynthesis, plants and bacteria, octanoyl-ACP => dihydrolipoyl-E2/H (M00881)
Molybdenum cofactor biosynthesis, GTP => molybdenum cofactor (M00880)
Pyridoxal phosphate biosynthesis, R5P + glyceraldehyde-3P + glutamine => pyridoxal-P (M00916)
Menaquinone biosynthesis, futalosine pathway (M00930)
